Pathway: Metabolic pathways - Hemitrygon akajei (red stingray) (part 11 of 11)
KEGG pathway haka01100
Organism: Hemitrygon akajei (red stingray) (Eukaryotes > Animals > other Vertebrates > Cartilaginous fishes)
Derived from the reference map by orthology, which does not show that the pathway is active here.

Further reactions:
  21-Deoxycortisol <=> 11beta-Hydroxyprogesterone. 21-Deoxycortisol + [Oxidized NADPH---hemoprotein reductase] + H2O <=> 11beta-Hydroxyprogesterone + [Reduced NADPH---hemoprotein reductase] + Oxygen (R04852, EC 1.14.14.19). Catalysed by steroid 17alpha-monooxygenase / 17alpha-hydroxyprogesterone deacetylase: cyp17a1.
  5-Hydroxyindoleacetaldehyde <=> 5-Hydroxyindoleacetate. 5-Hydroxyindoleacetaldehyde + NAD+ + H2O <=> 5-Hydroxyindoleacetate + H+ + NADH (R04903, EC 1.2.1.3). Catalysed by aldehyde dehydrogenase (NAD+): 140731621; aldehyde dehydrogenase family 9 member A1: 140737235; aldehyde dehydrogenase family 7 member A1: aldh7a1.
  5-Hydroxykynurenamine <=> 4,6-Dihydroxyquinoline. 5-Hydroxykynurenamine + H2O + Oxygen <=> 4,6-Dihydroxyquinoline + Ammonia + Hydrogen peroxide + H2O (R04908, EC 1.4.3.4). Catalysed by monoamine oxidase: maoa, 140734072.
  5-Hydroxykynurenamine <=> 5-Hydroxykynurenine. 5-Hydroxykynurenamine + CO2 <=> 5-Hydroxykynurenine (R04909, EC 4.1.1.28). Catalysed by aromatic-L-amino-acid/L-tryptophan decarboxylase: ddc.
  Se-Methyl-L-selenocysteine <=> Methaneselenol. Se-Methyl-L-selenocysteine + H2O <=> Pyruvate + Ammonia + Methaneselenol (R09366, EC 4.4.1.1). Catalysed by cystathionine gamma-lyase: 140737026.
  Selenohomocysteine <=> L-Selenomethionine. Selenohomocysteine + 5-Methyltetrahydropteroyltri-L-glutamate <=> L-Selenomethionine + Tetrahydropteroyltri-L-glutamate (R09365, EC 2.1.1.13). Catalysed by 5-methyltetrahydrofolate--homocysteine methyltransferase: mtr.
  L-Selenomethionine <=> Methaneselenol. L-Selenomethionine + H2O <=> Methaneselenol + Ammonia + 2-Oxobutanoate (R04770, EC 4.4.1.1). Catalysed by cystathionine gamma-lyase: 140737026.
  L-Selenomethionine <=> Selenomethionyl-tRNA(Met). ATP + L-Selenomethionine + tRNA(Met) <=> AMP + Diphosphate + Selenomethionyl-tRNA(Met) (R04773, EC 6.1.1.10). Catalysed by methionyl-tRNA synthetase: mars2 (140734370), mars1 (140741253).
  D-Urobilinogen <=> Bilirubin beta-diglucuronide. Bilirubin beta-diglucuronide + 2 H2O + 3 Reduced acceptor <=> D-Urobilinogen + 2 D-Glucuronate + 3 Acceptor (R04979, EC 3.2.1.31). Catalysed by beta-glucuronidase: gusb.
  GA1 <=> GA2. GA1 + H2O <=> GA2 + D-Galactose (R05112, EC 3.2.1.23). Catalysed by beta-galactosidase: glb1.
  GA2 <=> Lactosylceramide. GA2 + H2O <=> Lactosylceramide + N-Acetyl-D-galactosamine (R03492, EC 3.2.1.52). Catalysed by hexosaminidase: hexb.
  trans-3-Chloroacrylic acid <=> trans-3-Chloroallyl aldehyde. trans-3-Chloroallyl aldehyde + H2O <=> trans-3-Chloroacrylic acid + 2 H+ (R05237, EC 1.2.1.3). Catalysed by aldehyde dehydrogenase (NAD+): 140731621.
  trans-3-Chloroallyl aldehyde <=> trans-3-Chloro-2-propene-1-ol. trans-3-Chloro-2-propene-1-ol + NAD+ <=> trans-3-Chloroallyl aldehyde + NADH + H+ (R05233, EC 1.1.1.1). Catalysed by S-(hydroxymethyl)glutathione dehydrogenase / alcohol dehydrogenase: 140726267.
  cis-3-Chloroacrylic acid <=> cis-3-Chloroallyl aldehyde. cis-3-Chloroallyl aldehyde + H2O <=> cis-3-Chloroacrylic acid + 2 H+ (R05238, EC 1.2.1.3). Catalysed by aldehyde dehydrogenase (NAD+): 140731621.
  cis-3-Chloroallyl aldehyde <=> cis-3-Chloro-2-propene-1-ol. cis-3-Chloro-2-propene-1-ol + NAD+ <=> cis-3-Chloroallyl aldehyde + NADH + H+ (R05234, EC 1.1.1.1). Catalysed by S-(hydroxymethyl)glutathione dehydrogenase / alcohol dehydrogenase: 140726267.
  Chloroacetic acid <=> Chloroacetaldehyde. Chloroacetaldehyde + NAD+ + H2O <=> Chloroacetic acid + NADH + H+ (R05286, EC 1.2.1.3). Catalysed by aldehyde dehydrogenase (NAD+): 140731621.
  1-Phosphatidyl-1D-myo-inositol 3,5-bisphosphate <=> 1-Phosphatidyl-1D-myo-inositol 3-phosphate. ATP + 1-Phosphatidyl-1D-myo-inositol 3-phosphate <=> ADP + 1-Phosphatidyl-1D-myo-inositol 3,5-bisphosphate (R05802, EC 2.7.1.150). Catalysed by 1-phosphatidylinositol-3-phosphate 5-kinase: pikfyve (140728298).
  GT1aalpha <=> GD1a. CMP-N-acetylneuraminate + GD1a <=> CMP + GT1aalpha (R05945). Catalysed by N-acetylgalactosaminide alpha-2,6-sialyltransferase (sialyltransferase 7F): st6galnac6 (140731262).
  GQ1balpha <=> GT1b. CMP-N-acetylneuraminate + GT1b <=> CMP + GQ1balpha (R05951). Catalysed by N-acetylgalactosaminide alpha-2,6-sialyltransferase (sialyltransferase 7F): st6galnac6.
  GD1a <=> GM1b. CMP-N-acetylneuraminate + GM1b <=> CMP + GD1a (R05959, EC 2.4.3.7). Catalysed by N-acetylgalactosaminide alpha-2,6-sialyltransferase (sialyltransferase 7C): st6galnac3, 140740272; N-acetylgalactosaminide alpha-2,6-sialyltransferase (sialyltransferase 7E): st6galnac5a (140736723); N-acetylgalactosaminide alpha-2,6-sialyltransferase (sialyltransferase 7F): st6galnac6.
  Forssman antigen <=> Globoside. H2O + Forssman antigen <=> N-Acetyl-D-galactosamine + Globoside (R05966, EC 3.2.1.49). Catalysed by alpha-N-acetylgalactosaminidase: naga (140719095).
  Globo-H <=> Galactosylgloboside. GDP-L-fucose + Galactosylgloboside <=> GDP + Globo-H (R05968, EC 2.4.1.69). Catalysed by galactoside 2-L-fucosyltransferase 1/2: 140738860.
  Sialyl-3-paragloboside <=> IV3NeuAc,III3Fuc-nLc4Cer. GDP-L-fucose + Sialyl-3-paragloboside <=> GDP + IV3NeuAc,III3Fuc-nLc4Cer (R06075, EC 2.4.1.-). Catalysed by galactoside alpha-1,3-fucosyltransferase 7: 140731027.
  L-Allothreonine <=> Glycine. L-Allothreonine <=> Glycine + Acetaldehyde (R06171, EC 4.1.2.48). Catalysed by threonine aldolase: tha1.
  Gal-TypeIIA glycolipid <=> Type IIIH glycolipid. GDP-L-fucose + Gal-TypeIIA glycolipid <=> GDP + Type IIIH glycolipid (R06031, EC 2.4.1.69). Catalysed by galactoside 2-L-fucosyltransferase 1/2: 140738860.
  20-HETE <=> Arachidonate. Arachidonate + [Reduced NADPH---hemoprotein reductase] + Oxygen <=> 20-HETE + [Oxidized NADPH---hemoprotein reductase] + H2O (R07041, EC 1.14.14.80). Catalysed by long-chain fatty acid omega-monooxygenase: cyp2u1 (140739156).
  11H-14,15-EETA <=> 15(S)-HPETE. 15(S)-HPETE <=> 11H-14,15-EETA (R07043, EC 1.14.14.1). Catalysed by cytochrome P450 family 2 subfamily J: 140736994.
  15(S)-HPETE <=> (15S)-15-Hydroxy-5,8,11-cis-13-trans-eicosatetraenoate. 2 Glutathione + 15(S)-HPETE <=> Glutathione disulfide + (15S)-15-Hydroxy-5,8,11-cis-13-trans-eicosatetraenoate + H2O (R07035, EC 1.11.1.12). Catalysed by phospholipid-hydroperoxide glutathione peroxidase: 140739760.
  15(S)-HPETE <=> 15H-11,12-EETA (R07042, EC 1.14.14.1). Catalysed by cytochrome P450 family 2 subfamily J: 140736994.
  15H-11,12-EETA <=> 11,12,15-THETA. 15H-11,12-EETA + H2O <=> 11,12,15-THETA (R07044, EC 1.14.14.1). Catalysed by cytochrome P450 family 2 subfamily J: 140736994.
  11H-14,15-EETA <=> 11,14,15-THETA. 11H-14,15-EETA + H2O <=> 11,14,15-THETA (R07045, EC 1.14.14.1). Catalysed by cytochrome P450 family 2 subfamily J: 140736994.
  19(S)-HETE <=> Arachidonate. Arachidonate + [Reduced NADPH---hemoprotein reductase] + Oxygen <=> 19(S)-HETE + [Oxidized NADPH---hemoprotein reductase] + H2O (R07046, EC 1.14.14.1, 1.14.14.80). Catalysed by cytochrome P450 family 2 subfamily J: 140736994; long-chain fatty acid omega-monooxygenase: cyp2u1.
  9(10)-EpOME <=> Linoleate. Linoleate + Oxygen + NADPH + H+ <=> 9(10)-EpOME + NADP+ + H2O (R07055, EC 1.14.14.1). Catalysed by cytochrome P450 family 2 subfamily J: 140736994.
  12(13)-EpOME <=> Linoleate. Linoleate + Oxygen + NADPH + H+ <=> 12(13)-EpOME + NADP+ + H2O (R07056, EC 1.14.14.1). Catalysed by cytochrome P450 family 2 subfamily J: 140736994.
  1-(1-Alkenyl)-sn-glycero-3-phosphoethanolamine <=> O-1-Alk-1-enyl-2-acyl-sn-glycero-3-phosphoethanolamine. O-1-Alk-1-enyl-2-acyl-sn-glycero-3-phosphoethanolamine + H2O <=> 1-(1-Alkenyl)-sn-glycero-3-phosphoethanolamine + Carboxylate (R07379, EC 3.1.1.4). Catalysed by secretory phospholipase A2: 140738248; phospholipase B1, membrane-associated: plb1; cytosolic phospholipase A2: 140737090; calcium-independent phospholipase A2: pla2g6.
  1-(1-Alkenyl)-sn-glycero-3-phosphoethanolamine <=> 1-(1-Alkenyl)-sn-glycerol. 1-(1-Alkenyl)-sn-glycero-3-phosphoethanolamine + H2O <=> 1-(1-Alkenyl)-sn-glycerol + Ethanolamine phosphate (R07380, EC 3.1.4.-). Catalysed by ectonucleotide pyrophosphatase/phosphodiesterase family member 6: enpp6 (140728957).
  1-(1-Alkenyl)-sn-glycero-3-phosphoethanolamine <=> 1-(1-Alkenyl)-sn-glycero-3-phosphate. 1-(1-Alkenyl)-sn-glycero-3-phosphoethanolamine + H2O <=> 1-(1-Alkenyl)-sn-glycero-3-phosphate + Ethanolamine (R07388, EC 3.1.4.39). Catalysed by ectonucleotide pyrophosphatase/phosphodiesterase family member 2: enpp2 (140715930); lysophospholipase D: gdpd3b (140719422), gdpd1 (140731603).
  9-cis-Retinal <=> 9-cis-Retinoic acid. 9-cis-Retinal + NAD+ + H2O <=> 9-cis-Retinoic acid + NADH + H+ (R08385, EC 1.2.1.36). Catalysed by retinal dehydrogenase: aldh1a3, aldh1a2, 140740571.
  9-cis-Retinol <=> 9-cis-Retinal. 9-cis-Retinol + NADP+ <=> 9-cis-Retinal + NADPH + H+ (R08383, EC 1.1.1.-). Catalysed by dehydrogenase/reductase SDR family member 4: dhrs4.
  Allopregnanolone <=> 5alpha-Pregnane-3alpha,17alpha-diol-20-one. Allopregnanolone + [Reduced NADPH---hemoprotein reductase] + Oxygen <=> 5alpha-Pregnane-3alpha,17alpha-diol-20-one + [Oxidized NADPH---hemoprotein reductase] + H2O (R13213, EC 1.14.14.19). Catalysed by steroid 17alpha-monooxygenase / 17alpha-hydroxyprogesterone deacetylase: cyp17a1.
  N-Acetyl-D-galactosamine <=> N-Acetyl-alpha-D-galactosamine 1-phosphate. N-Acetyl-D-galactosamine + ATP <=> N-Acetyl-alpha-D-galactosamine 1-phosphate + ADP (R08967, EC 2.7.1.157). Catalysed by N-acetylgalactosamine kinase: galk2 (140718857).
  Links Long-chain acyl-CoA and CoA. Long-chain acyl-CoA + H2O <=> Long-chain fatty acid + CoA (R09450, EC 3.1.2.2). Catalysed by acyl-coenzyme A thioesterase 7: acot7; acyl-coenzyme A thioesterase MBLAC2: mblac2 (140738826).
  Phosphatidylinositol-3,4,5-trisphosphate <=> 1-Phosphatidyl-1D-myo-inositol 3,4-bisphosphate. Phosphatidylinositol-3,4,5-trisphosphate + H2O <=> 1-Phosphatidyl-1D-myo-inositol 3,4-bisphosphate + Orthophosphate (R09827, EC 3.1.3.36, 3.1.3.86). Catalysed by inositol polyphosphate 5-phosphatase INPP5B/F: inpp5b, ocrl; phosphatidylinositol-3,4,5-trisphosphate 5-phosphatase 1: inpp5d (140725373); phosphatidylinositol-3,4,5-trisphosphate 5-phosphatase 2: inppl1a (140727093), 140734215; inositol polyphosphate 5-phosphatase INPP5E: inpp5e; synaptojanin: synj1, 140730541.
  Leukotriene C4 <=> Leukotriene D4. Leukotriene C4 + H2O <=> Leukotriene D4 + L-Glutamate (R09875, EC 3.4.19.14). Catalysed by gamma-glutamyltranspeptidase / glutathione hydrolase / leukotriene-C4 hydrolase: 140733777.
  2,3-Epoxymenaquinone <=> Menaquinol. 2,3-Epoxymenaquinone + Gla protein + H2O <=> Menaquinol + Gla protein precursor + CO2 + Oxygen (R09991, EC 4.1.1.90). Catalysed by vitamin K-dependent gamma-carboxylase: ggcx.
  2,3-Epoxymenaquinone <=> Menaquinone. 2,3-Epoxymenaquinone + Dithiothreitol <=> Menaquinone + Oxidized dithiothreitol + H2O (R09992, EC 1.17.4.4). Catalysed by vitamin-K-epoxide reductase (warfarin-sensitive): 140719048, vkorc1l1.
  N-Acetylaspartylglutamate <=> N-Acetyl-L-aspartate. ATP + N-Acetyl-L-aspartate + L-Glutamate <=> ADP + Orthophosphate + N-Acetylaspartylglutamate (R10678, EC 6.3.2.41). Catalysed by beta-citrylglutamate/N-acetylaspartylglutamate synthase: rimkla.
  Very-long-chain (3R)-3-hydroxyacyl-CoA <=> Very-long-chain 3-oxoacyl-CoA. Very-long-chain (3R)-3-hydroxyacyl-CoA + NADP+ <=> Very-long-chain 3-oxoacyl-CoA + NADPH + H+ (R10826, EC 1.1.1.330). Catalysed by 17beta-estradiol 17-dehydrogenase / very-long-chain 3-oxoacyl-CoA reductase: 140729343.
  Very-long-chain (3R)-3-hydroxyacyl-CoA <=> Very-long-chain trans-2,3-dehydroacyl-CoA. Very-long-chain (3R)-3-hydroxyacyl-CoA <=> Very-long-chain trans-2,3-dehydroacyl-CoA + H2O (R10827, EC 4.2.1.134). Catalysed by very-long-chain (3R)-3-hydroxyacyl-CoA dehydratase: hacd3 (140718724), hacd2 (140728019), hacd1 (140732251), hacd4 (140742041).
  1-Phosphatidyl-1D-myo-inositol 3,5-bisphosphate <=> 1-Phosphatidyl-1D-myo-inositol 5-phosphate. 1-Phosphatidyl-1D-myo-inositol 3,5-bisphosphate + H2O <=> 1-Phosphatidyl-1D-myo-inositol 5-phosphate + Orthophosphate (R10928, EC 3.1.3.95). Catalysed by myotubularin: 140734181; myotubularin-related protein 1/2: mtmr2 (140726648), 140734179; myotubularin-related protein 3/4: mtmr4 (140731797), mtmr3 (140738317); myotubularin-related protein 6/7/8: mtmr6 (140726848), mtmr8 (140734286), mtmr7b (140737857); myotubularin-related protein 14: mtmr14 (140742065).
  1-Phosphatidyl-1D-myo-inositol 5-phosphate <=> 1-Phosphatidyl-D-myo-inositol 4,5-bisphosphate. ATP + 1-Phosphatidyl-1D-myo-inositol 5-phosphate <=> ADP + 1-Phosphatidyl-D-myo-inositol 4,5-bisphosphate (R05803, EC 2.7.1.149). Catalysed by 1-phosphatidylinositol-5-phosphate 4-kinase: pip4k2aa (140732267), 140741258, 140741495.
  (S)-2-Aminobutanoate <=> 2-Oxobutanoate. (S)-2-Aminobutanoate + 2-Oxoglutarate <=> 2-Oxobutanoate + L-Glutamate (R10991, EC 2.6.1.42). Catalysed by branched-chain amino acid aminotransferase: bcat2, bcat1.
  (S)-2-Aminobutanoate <=> 2-Oxobutanoate. L-Alanine + 2-Oxobutanoate <=> Pyruvate + (S)-2-Aminobutanoate (R10992, EC 2.6.1.44). Catalysed by alanine-glyoxylate transaminase / (R)-3-amino-2-methylpropionate-pyruvate transaminase: agxt2.
  (S)-2-Aminobutanoate <=> gamma-L-Glutamyl-L-2-aminobutyrate. ATP + L-Glutamate + (S)-2-Aminobutanoate <=> ADP + Orthophosphate + gamma-L-Glutamyl-L-2-aminobutyrate (R10993, EC 6.3.2.2). Catalysed by glutamate---cysteine ligase catalytic subunit: gclc; glutamate---cysteine ligase regulatory subunit: gclm, 140740420.
  gamma-L-Glutamyl-L-2-aminobutyrate <=> Ophthalmate. ATP + gamma-L-Glutamyl-L-2-aminobutyrate + Glycine <=> ADP + Orthophosphate + Ophthalmate (R10994, EC 6.3.2.3). Catalysed by glutathione synthase: gss.
  1-Phosphatidyl-1D-myo-inositol 3,5-bisphosphate <=> 1-Phosphatidyl-1D-myo-inositol 3-phosphate. 1-Phosphatidyl-1D-myo-inositol 3,5-bisphosphate + H2O <=> 1-Phosphatidyl-1D-myo-inositol 3-phosphate + Orthophosphate (R12124, EC 3.1.3.-). Catalysed by phosphatidylinositol 3,5-bisphosphate 5-phosphatase: fig4a (140733076).
  Polyprenol <=> Dolichol. Dolichol + NADP+ <=> Polyprenol + NADPH + H+ (R12299, EC 1.3.1.94). Catalysed by 3-oxo-5-alpha-steroid 4-dehydrogenase 3 / polyprenol reductase: srd5a3.
  Dolichol <=> Dolichyl phosphate. CTP + Dolichol <=> CDP + Dolichyl phosphate (R01018, EC 2.7.1.108). Catalysed by dolichol kinase: dolk (140731231).
  Dolichol <=> Dolichal. Dolichol + NADP+ <=> Dolichal + NADPH + H+ (R13403, EC 1.1.1.441). Catalysed by polyprenol dehydrogenase [NAD(P)H]: dhrsx (140727034).
  Dolichal <=> ditrans,polycis-Polyprenal. Dolichal + NADP+ <=> ditrans,polycis-Polyprenal + NADPH + H+ (R13444, EC 1.3.1.94). Catalysed by 3-oxo-5-alpha-steroid 4-dehydrogenase 3 / polyprenol reductase: srd5a3.
  C22972 <=> C22966 + Hexadecanoic acid. C22972 + H2O <=> C22966 + Hexadecanoic acid (R12687, EC 3.-.-.-). Catalysed by GPI inositol-deacylase: pgap1.
  5alpha-Pregnane-3,20-dione <=> 5alpha-Pregnan-17alpha-ol-3,20-dione. 5alpha-Pregnane-3,20-dione + [Reduced NADPH---hemoprotein reductase] + Oxygen <=> 5alpha-Pregnan-17alpha-ol-3,20-dione + [Oxidized NADPH---hemoprotein reductase] + H2O (R13212, EC 1.14.14.19). Catalysed by steroid 17alpha-monooxygenase / 17alpha-hydroxyprogesterone deacetylase: cyp17a1.
  (GlcN)1 (Man)3 (EtN)2 (P)2 (protein)1 (Ino-P)1 <=> (GalNAc)1 (GlcN)1 (Man)3 (EtN)2 (P)2 (protein)1 (Ino-P)1. UDP-N-acetyl-D-galactosamine + G13046 <=> UDP + G13350 (R13390). Catalysed by post-GPI attachment to proteins factor 4: pgap4 (140724464).
  Polyprenol <=> ditrans,polycis-Polyprenal. Polyprenol + NAD+ <=> ditrans,polycis-Polyprenal + NADH + H+ (R13402, EC 1.1.1.441). Catalysed by polyprenol dehydrogenase [NAD(P)H]: dhrsx.
  21-Deoxycortisol <=> 11beta-Hydroxyandrost-4-ene-3,17-dione. 21-Deoxycortisol + [Reduced NADPH---hemoprotein reductase] + Oxygen <=> 11beta-Hydroxyandrost-4-ene-3,17-dione + Acetate + [Oxidized NADPH---hemoprotein reductase] + H2O (R13460, EC 1.14.14.32). Catalysed by steroid 17alpha-monooxygenase / 17alpha-hydroxyprogesterone deacetylase: cyp17a1.
  Acyl-[acyl-carrier protein] + Malonyl-[acyl-carrier protein] <=> 3-Oxoacyl-[acyl-carrier protein] + CO2 + Acyl-carrier protein (R02768, EC 2.3.1.179). Catalysed by 3-oxoacyl-[acyl-carrier-protein] synthase II: oxsm.

Other genes on the map:
  uqcrfs1 (140740683): ubiquinol-cytochrome c reductase iron-sulfur subunit [K00411; EC 7.1.1.8]
  CYTB (15333377): ubiquinol-cytochrome c reductase cytochrome b subunit [K00412]
  cyc1 (140736295): ubiquinol-cytochrome c reductase cytochrome c1 subunit [K00413]
  140741684: ubiquinol-cytochrome c reductase core subunit 1 [K00414]
  uqcrc2b (140735267): ubiquinol-cytochrome c reductase core subunit 2 [K00415]
  uqcrh (140736857): ubiquinol-cytochrome c reductase subunit 6 [K00416]
  140739184: ubiquinol-cytochrome c reductase subunit 8 [K00418]
  uqcr10 (140738320): ubiquinol-cytochrome c reductase subunit 9 [K00419]
  140732776: cytochrome b-c1 complex subunit 10-like [K00420]
  140726765: beta-galactoside alpha-2,6-sialyltransferase (sialyltransferase 2) [K00779; EC 2.4.3.1]
  140732884: H+/K+-exchanging ATPase subunit alpha [K01542; EC 7.2.2.19]
  140727985: H+/K+-exchanging ATPase subunit beta [K01543; EC 7.2.2.19]
  glceb (140718620): heparosan-N-sulfate-glucuronate 5-epimerase [K01793; EC 5.1.3.17]
  ATP8 (15333369): F-type H+-transporting ATPase subunit 8 [K02125]
  ATP6 (15333370): F-type H+-transporting ATPase subunit a [K02126]
  atp5pb (140717365): F-type H+-transporting ATPase subunit b [K02127]
  140728445: F-type H+-transporting ATPase subunit c [K02128]
  140741267: F-type H+-transporting ATPase subunit c [K02128]
  atp5mc1 (140741516): F-type H+-transporting ATPase subunit c [K02128]
  140726338: F-type H+-transporting ATPase subunit e [K02129]
  140719357: F-type H+-transporting ATPase subunit f [K02130]
  atp5mf (140735093): F-type H+-transporting ATPase subunit f [K02130]
  atp5pf (140727492): F-type H+-transporting ATPase subunit 6 [K02131]
  atp5f1a (140726217): F-type H+-transporting ATPase subunit alpha [K02132]
  atp5f1b (140728575): F-type H+-transporting ATPase subunit beta [K02133; EC 7.1.2.2]
  atp5f1d (140739766): F-type H+-transporting ATPase subunit delta [K02134]
  atp5f1e (140735923): F-type H+-transporting ATPase subunit epsilon [K02135]
  atp5f1c (140738753): F-type H+-transporting ATPase subunit gamma [K02136]
  atp5po (140727503): F-type H+-transporting ATPase subunit O [K02137]
  atp5pd (140714981): F-type H+-transporting ATPase subunit d [K02138]
  atp5mg (140716901): F-type H+-transporting ATPase subunit g [K02140]
  atp6v1h (140726265): V-type H+-transporting ATPase subunit H [K02144]
  atp6v1ab (140716288): V-type H+-transporting ATPase subunit A [K02145; EC 7.1.2.2]
  atp6v1b2a (140715507): V-type H+-transporting ATPase subunit B [K02147]
  140733625: V-type H+-transporting ATPase subunit B [K02147]
  atp6v1c1a (140730589): V-type H+-transporting ATPase subunit C [K02148]
  140733501: V-type H+-transporting ATPase subunit C [K02148]
  atp6v1d (140725125): V-type H+-transporting ATPase subunit D [K02149]
  atp6v1e1b (140734829): V-type H+-transporting ATPase subunit E [K02150]
  atp6v1f (140738825): V-type H+-transporting ATPase subunit F [K02151]
  140720127: V-type H+-transporting ATPase subunit G [K02152]
  atp6v1g1 (140731130): V-type H+-transporting ATPase subunit G [K02152]
  140737200: V-type H+-transporting ATPase subunit G [K02152]
  140715199: V-type H+-transporting ATPase subunit e [K02153]
  atp6v0e1 (140739418): V-type H+-transporting ATPase subunit e [K02153]
  atp6v0cb (140735248): V-type H+-transporting ATPase 16kDa proteolipid subunit [K02155]
  COX1 (15333367): cytochrome c oxidase subunit 1 [K02256; EC 7.1.1.9]
  cox11 (140734351): cytochrome c oxidase assembly protein subunit 11 [K02258]
  cox17 (140727691): cytochrome c oxidase assembly protein subunit 17 [K02260]
  COX3 (15333371): cytochrome c oxidase subunit 3 [K02262]
  140735940: cytochrome c oxidase subunit 4 [K02263]
  cox4i1 (140740825): cytochrome c oxidase subunit 4 [K02263]
  140714314: cytochrome c oxidase subunit 5a [K02264]
  140733315: cytochrome c oxidase subunit 5b [K02265]
  140738252: cytochrome c oxidase subunit 6a [K02266]
  140716050: cytochrome c oxidase subunit 6B1-like [K02267]
  140735597: cytochrome c oxidase subunit 6B1-like [K02267]
  cox6c (140730736): cytochrome c oxidase subunit 6c [K02268]
  cox7a1 (140716567): cytochrome c oxidase subunit 7a [K02270]
  cox7a2l (140730393): cytochrome c oxidase subunit 7a [K02270]
  140730670: cytochrome c oxidase subunit 7a [K02270]
  cox7b (140734260): cytochrome c oxidase subunit 7b [K02271]
  cox7c (140742094): cytochrome c oxidase subunit 7c [K02272]
  ndst1b (140739128): heparan sulfate N-deacetylase/N-sulfotransferase NDST1 [K02576; EC 3.5.1.-, 2.8.2.8]
  ndst2a (140714392): heparan sulfate N-deacetylase/N-sulfotransferase NDST2 [K02577; EC 3.5.1.-, 2.8.2.8]
  ndst3 (140738072): heparan sulfate N-deacetylase/N-sulfotransferase NDST4 [K02579; EC 3.5.1.-, 2.8.2.8]
  slc33a1 (140725517): MFS transporter, PAT family, solute carrier family 33 (acetyl-CoA transportor), member 1 [K03372; EC 2.3.1.-]
  atp6v0b (140736894): V-type H+-transporting ATPase 21kDa proteolipid subunit [K03661]
  atp6ap1a (140716022): V-type H+-transporting ATPase S1 subunit [K03662]
  140734726: V-type H+-transporting ATPase S1 subunit [K03662]
  atp6ap1la (140741823): V-type H+-transporting ATPase S1 subunit [K03662]
  140727610: N-acetyllactosaminide alpha-2,3-sialyltransferase (sialyltransferase 10) [K03792; EC 2.4.3.6]
  ndufs4 (140737771): NADH dehydrogenase (ubiquinone) Fe-S protein 4 [K03937]
  ndufs5 (140719734): NADH dehydrogenase (ubiquinone) Fe-S protein 5 [K03938]
  ndufs6 (140713805): NADH dehydrogenase (ubiquinone) Fe-S protein 6 [K03939]
  ndufa1 (140734201): NADH dehydrogenase (ubiquinone) 1 alpha subcomplex subunit 1 [K03945]
  ndufa2 (140739278): NADH dehydrogenase (ubiquinone) 1 alpha subcomplex subunit 2 [K03946]
  ndufa3 (140741089): NADH dehydrogenase (ubiquinone) 1 alpha subcomplex subunit 3 [K03947]
  140732047: NADH dehydrogenase (ubiquinone) 1 alpha subcomplex subunit 4 [K03948]
  140741251: NADH dehydrogenase (ubiquinone) 1 alpha subcomplex subunit 4 [K03948]
  coxfa4a (140741471): NADH dehydrogenase (ubiquinone) 1 alpha subcomplex subunit 4 [K03948]
  ndufa5 (140734727): NADH dehydrogenase (ubiquinone) 1 alpha subcomplex subunit 5 [K03949]
  ndufa6 (140719433): NADH dehydrogenase (ubiquinone) 1 alpha subcomplex subunit 6 [K03950]
  ndufa7 (140739926): NADH dehydrogenase (ubiquinone) 1 alpha subcomplex subunit 7 [K03951]
  ndufa8 (140731150): NADH dehydrogenase (ubiquinone) 1 alpha subcomplex subunit 8 [K03952]
  ndufa9a (140738685): NADH dehydrogenase (ubiquinone) 1 alpha subcomplex subunit 9 [K03953]
  ndufa10 (140728255): NADH dehydrogenase (ubiquinone) 1 alpha subcomplex subunit 10 [K03954]
  140735640: NADH dehydrogenase (ubiquinone) 1 alpha/beta subcomplex 1, acyl-carrier protein [K03955]
  ndufa11 (140739920): NADH dehydrogenase (ubiquinone) 1 alpha subcomplex subunit 11 [K03956]
  ndufb2 (140734803): NADH dehydrogenase (ubiquinone) 1 beta subcomplex subunit 2 [K03958]
  ndufb3 (140728226): NADH dehydrogenase (ubiquinone) 1 beta subcomplex subunit 3 [K03959]
  ndufb4 (140727703): NADH dehydrogenase (ubiquinone) 1 beta subcomplex subunit 4 [K03960]
  ndufb5 (140725539): NADH dehydrogenase (ubiquinone) 1 beta subcomplex subunit 5 [K03961]
  ndufb6 (140729134): NADH dehydrogenase (ubiquinone) 1 beta subcomplex subunit 6 [K03962]
  ndufb7 (140740201): NADH dehydrogenase (ubiquinone) 1 beta subcomplex subunit 7 [K03963]
  ndufb8 (140714230): NADH dehydrogenase (ubiquinone) 1 beta subcomplex subunit 8 [K03964]
  ndufb9 (140731216): NADH dehydrogenase (ubiquinone) 1 beta subcomplex subunit 9 [K03965]
  ndufb10 (140735540): NADH dehydrogenase (ubiquinone) 1 beta subcomplex subunit 10 [K03966]
  ndufc1 (140726390): NADH dehydrogenase (ubiquinone) 1 subunit C1 [K03967]
  ndufc2 (140726978): NADH dehydrogenase (ubiquinone) 1 subunit C2 [K03968]
  gpaa1 (140732470): GPI-anchor transamidase subunit GAA1 [K05289]
  pigk (140736722): GPI-anchor transamidase subunit K [K05290]
  pigs (140731534): GPI-anchor transamidase subunit S [K05291]
  pigt (140735918): GPI-anchor transamidase subunit T [K05292]
  pigu (140736184): GPI-anchor transamidase subunit U [K05293]
  b4galnt3b (140734812): beta-1,4-N-acetylgalactosaminyltransferase 3 [K09656; EC 2.4.1.244]
  140729448: beta-1,4-N-acetylgalactosaminyltransferase 4 [K09657; EC 2.4.1.244]
  140740884: carbohydrate 4-sulfotransferase 8 [K09672; EC 2.8.2.-]
  140727896: carbohydrate 4-sulfotransferase 9 [K09673; EC 2.8.2.-]
  chst10 (140726722): carbohydrate 3-sulfotransferase 10 [K09674; EC 2.8.2.-]
  b3gat2 (140733317): galactosylgalactosylxylosylprotein 3-beta-glucuronosyltransferase 2 [K10157; EC 2.4.1.135]
  140729521: acyl-CoA (8-3)-desaturase (Delta-5 desaturase) [K10224; EC 1.14.19.44]
  ndufb11 (140716054): NADH dehydrogenase (ubiquinone) 1 beta subcomplex subunit 11 [K11351]
  ndufa12 (140738557): NADH dehydrogenase (ubiquinone) 1 alpha subcomplex subunit 12 [K11352]
  ndufa13 (140739706): NADH dehydrogenase (ubiquinone) 1 alpha subcomplex subunit 13 [K11353]
  pdhx (140729416): dihydrolipoamide dehydrogenase-binding protein of pyruvate dehydrogenase complex [K13997]
  140717382: 6-phosphofructo-2-kinase / fructose-2,6-biphosphatase 2 [K19029; EC 2.7.1.105, 3.1.3.46]

Modules complete in this genome:
  Steroid hormone biosynthesis, cholesterol => pregnenolone => progesterone (M00107)
  C21-Steroid hormone biosynthesis, progesterone => cortisol/cortisone (M00109)
  C19/C18-Steroid hormone biosynthesis, pregnenolone => androstenedione => estrone (M00110)
  GABA (gamma-Aminobutyrate) shunt (M00027)
  Thyroid hormone biosynthesis, tyrosine => triiodothyronine/thyroxine (M00043)
  C10-C20 isoprenoid biosynthesis, non-plant eukaryotes (M00367)
  Urea cycle (M00029)
  Methionine degradation (M00035)
  Ubiquinone biosynthesis, eukaryotes, 4-hydroxybenzoate + polyprenyl-PP => ubiquinone (M00128)
  Ascorbate biosynthesis, animals, glucose-1P => ascorbate (M00129)
  Pyrimidine degradation, uracil => beta-alanine, thymine => 3-aminoisobutanoate (M00046)
  De novo purine biosynthesis, PRPP + glutamine => IMP (M00048)
  Adenine ribonucleotide biosynthesis, IMP => ADP,ATP (M00049)
  Guanine ribonucleotide biosynthesis, IMP => GDP,GTP (M00050)
  Pyrimidine ribonucleotide biosynthesis, UMP => UDP/UTP,CDP/CTP (M00052)
  Inositol phosphate metabolism, Ins(1,3,4,5)P4 => Ins(1,3,4)P3 => myo-inositol (M00131)
  Inositol phosphate metabolism, Ins(1,3,4)P3 => phytate (M00132)
  Polyamine biosynthesis, arginine => ornithine => putrescine (M00134)
  Lysine degradation, lysine => saccharopine => acetoacetyl-CoA (M00032)
  Deoxyribonucleotide biosynthesis, ADP/GDP/CDP/UDP => dATP/dGTP/dCTP/dUTP (M00053)
  Leucine degradation, leucine => acetoacetate + acetyl-CoA (M00036)
  beta-Oxidation, acyl-CoA synthesis (M00086)
  GABA biosynthesis, eukaryotes, putrescine => GABA (M00135)
  Lactosylceramide biosynthesis (M00066)
  C1-unit interconversion, eukaryotes (M00141)
  Glycosaminoglycan biosynthesis, chondroitin sulfate backbone (M00058)
  Glycosaminoglycan biosynthesis, heparan sulfate backbone (M00059)
  Cysteine biosynthesis, homocysteine + serine => cysteine (M00338)
  Melatonin biosynthesis, animals, tryptophan => serotonin => melatonin (M00037)
  Tryptophan metabolism, tryptophan => kynurenine => 2-aminomuconate (M00038)
  Creatine pathway (M00047)
  NADH dehydrogenase (ubiquinone) 1 alpha subcomplex (M00146)
  Succinate dehydrogenase (ubiquinone) (M00148)
  Citrate cycle, first carbon oxidation, oxaloacetate => 2-oxoglutarate (M00010)
  Citrate cycle, second carbon oxidation, 2-oxoglutarate => oxaloacetate (M00011)
  Glycolysis, core module involving three-carbon compounds (M00002)
  Gluconeogenesis, oxaloacetate => fructose-6P (M00003)
  Pentose phosphate pathway (Pentose phosphate cycle) (M00004)
  Pentose phosphate pathway, oxidative phase, glucose-6P => ribulose-5P (M00006)
  Glycolysis (Embden-Meyerhof pathway), glucose => pyruvate (M00001)
  Glutathione biosynthesis, glutamate => glutathione (M00118)
  Fatty acid elongation in endoplasmic reticulum (M00415)
  Pentose phosphate pathway, non-oxidative phase, fructose-6P => ribose-5P (M00007)
  Citrate cycle (TCA cycle, Krebs cycle) (M00009)
  Glucuronate pathway (uronate pathway) (M00014)
  Proline biosynthesis, glutamate => proline (M00015)
  Coenzyme A biosynthesis, pantothenate => CoA (M00120)
  C5 isoprenoid biosynthesis, mevalonate pathway (M00095)
  Acylglycerol degradation (M00098)
  Sphingosine biosynthesis (M00099)
  Propanoyl-CoA metabolism, propanoyl-CoA => succinyl-CoA (M00741)
  Purine degradation, xanthine => urea (M00546)
  Cytochrome bc1 complex respiratory unit (M00151)
  UDP-Glc biosynthesis, Glc => UDP-Glc (M00549)
  Betaine biosynthesis, choline => betaine (M00555)
  Glycine cleavage system (M00621)
  Galactose degradation, Leloir pathway, galactose => alpha-D-glucose-1P (M00632)
  UDP-Gal biosynthesis, Gal => UDP-Gal (M00554)
  Sulfoglycolipids biosynthesis, ceramide/1-alkyl-2-acylglycerol => sulfatide/seminolipid (M00067)
  Glycosphingolipid biosynthesis, globo-series, LacCer => Gb4Cer (M00068)
  Glycosphingolipid biosynthesis, lacto-series, LacCer => Lc4Cer (M00070)
  Glycosphingolipid biosynthesis, neolacto-series, LacCer => nLc4Cer (M00071)
  N-glycosylation by oligosaccharyltransferase (M00072)
  N-glycan precursor trimming (M00073)
  N-glycan biosynthesis, complex type (M00075)
  F-type ATPase, eukaryotes (M00158)
  V-type ATPase, eukaryotes (M00160)
  Heparan sulfate degradation (M00078)
  Keratan sulfate degradation (M00079)
  Fatty acid biosynthesis, initiation (M00082)
  Fatty acid biosynthesis, elongation (M00083)
  Fatty acid elongation in mitochondria (M00085)
  beta-Oxidation (M00087)
  Triacylglycerol biosynthesis (M00089)
  Phosphatidylcholine (PC) biosynthesis, choline => PC (M00090)
  Phosphatidylcholine (PC) biosynthesis, PE => PC (M00091)
  Phosphatidylethanolamine (PE) biosynthesis, ethanolamine => PE (M00092)
  Ceramide biosynthesis (M00094)
  beta-Oxidation, peroxisome, VLCFA (M00861)
  Heme biosynthesis, animals and fungi, glycine => heme (M00868)
  Tetrahydrobiopterin biosynthesis, GTP => BH4 (M00842)
  Arginine biosynthesis, ornithine => arginine (M00844)
  Glycogen degradation, glycogen => glucose-6P (M00855)
  Glycogen biosynthesis, glucose-1P => glycogen/starch (M00854)
  Lipoic acid biosynthesis, eukaryotes, octanoyl-ACP => dihydrolipoyl-H (M00882)
  Lipoic acid biosynthesis, animals and bacteria, octanoyl-ACP => dihydrolipoyl-H => dihydrolipoyl-E2 (M00883)
  Molybdenum cofactor biosynthesis, GTP => molybdenum cofactor (M00880)
  UDP-GlcNAc biosynthesis, eukaryotes, Fru-6P => UDP-GlcNAc (M00892)
  O-glycan biosynthesis, mannose type (core M3) (M00872)
  beta-Oxidation, peroxisome, tri/dihydroxycholestanoyl-CoA => choloyl/chenodeoxycholoyl-CoA (M00862)
  Pyrimidine deoxyribonucleotide biosynthesis, UDP => dTTP (M00938)
  Proline degradation, proline => glutamate (M00970)
  Proline metabolism (M00972)
  Guanine ribonucleotide degradation, GMP => Urate (M00959)
  CMP-Neu5Ac/Neu5Gc biosynthesis, animals, UDP-GlcNAc => CMP-Neu5Ac => CMP-Neu5Gc (M00955)
  Betaine metabolism, animals, betaine => glycine (M00974)
  Adenine ribonucleotide degradation, AMP => Urate (M00958)
  NAD biosynthesis, tryptophan => quinolinate => NAD (M00912)
  GDP-L-Fuc biosynthesis, GDP-Man => GDP-L-Fuc (M01016)
  UDP-GlcNAc biosynthesis, GlcNAc => UDP-GlcNAc (M01003)
  GDP-Man biosynthesis, Man => GDP-Man (M01015)
  GDP-Man biosynthesis, Fru-6P => GDP-Man (M01000)
  C19-Steroid hormone biosynthesis, pregnenolone => testosterone => dihydrotestosterone (M00976)
